Pathway: Phosphonate and phosphinate metabolism - Rhodopseudomonas sp. P2A-2r
KEGG pathway rhor00440
Organism: Rhodopseudomonas sp. P2A-2r (Prokaryotes > Bacteria > Alphaproteobacteria > Rhodopseudomonas)
Genes are placed on KEGG's reference pathway by orthology. The organism may not use every step.
Only part of this genome's gene assignments is listed here.
Class: Metabolism > Metabolism of other amino acids

## Reactions
- Methylphosphonate => alpha-D-Ribose 1-methylphosphonate 5-triphosphate. ATP + Methylphosphonate <=> alpha-D-Ribose 1-methylphosphonate 5-triphosphate + Adenine (R10185, EC 2.7.8.37). Catalysed by alpha-D-ribose 1-methylphosphonate 5-triphosphate synthase subunit PhnL: phnL (ONR75_07235); alpha-D-ribose 1-methylphosphonate 5-triphosphate synthase subunit PhnI: ONR75_07220; alpha-D-ribose 1-methylphosphonate 5-triphosphate synthase subunit PhnH: phnH (ONR75_07215); alpha-D-ribose 1-methylphosphonate 5-triphosphate synthase subunit PhnG: phnG (ONR75_07210).
- alpha-D-Ribose 1-methylphosphonate 5-triphosphate => alpha-D-Ribose 1-methylphosphonate 5-phosphate. alpha-D-Ribose 1-methylphosphonate 5-triphosphate + H2O <=> alpha-D-Ribose 1-methylphosphonate 5-phosphate + Diphosphate (R10186, EC 3.6.1.63). Catalysed by alpha-D-ribose 1-methylphosphonate 5-triphosphate diphosphatase: ONR75_07175, ONR75_07240.
- alpha-D-Ribose 1-methylphosphonate 5-phosphate => Methane + alpha-D-Ribose 1,2-cyclic phosphate 5-phosphate. alpha-D-Ribose 1-methylphosphonate 5-phosphate + S-Adenosyl-L-methionine + Reduced acceptor <=> alpha-D-Ribose 1,2-cyclic phosphate 5-phosphate + Methane + L-Methionine + 5'-Deoxyadenosine + Acceptor (R10204, EC 4.7.1.1). Catalysed by alpha-D-ribose 1-methylphosphonate 5-phosphate C-P lyase: ONR75_07225.
- alpha-D-Ribose 1,2-cyclic phosphate 5-phosphate => D-Ribose 1,5-bisphosphate. alpha-D-Ribose 1,2-cyclic phosphate 5-phosphate + H2O <=> D-Ribose 1,5-bisphosphate (R10205, EC 3.1.4.55). Catalysed by phosphoribosyl 1,2-cyclic phosphate phosphodiesterase: ONR75_17675.
